One subsystem of SRR9275234.asm1 (Gibbons-Lab/2021_microbiome_course_data), a genome-scale metabolic model of an organism or community that the file does not name: 3 reactions and 1 gene.
The model file names no subsystems; reactions are grouped by the subsystem or pathway that their identifiers have in BiGG, VMH, KEGG or MetaCyc, so a group may be only a fragment of its pathway.

1. Betaine-aldehyde dehydrogenase, EC 1.2.1.8
   Betaine aldehyde + H2O + NADP+ -> Glycine betaine + 2 H+ + NADPH  (cytosol)

2. CHOLINE-SULFATASE-RXN, EC 3.1.6.6
   Choline sulfate + H2O -> Choline + H+ + Sulfate  (cytosol)
   Genes: k141_410_2

3. Gamma glutamyl gamma aminobutyric acid dehydrogenase
   Gamma-glutamyl-gamma-butyraldehyde + H2O + NAD+ <-> Gamma-glutamyl-gamma aminobutyric acid + 2 H+ + NADH  (cytosol)

Subsystem: Alternate Carbon and Nitrogen source, Amines and Polyamines Metabolism